Biosynthesis of 12-, 14- and 16-membered macrolides in Bacillus cereus BAG3O 2
Subsystem of AGORA2 Bacillus cereus BAG3O 2, a genome-scale metabolic model of Bacillus cereus BAG3O 2, version 2.01. It holds 3 reactions and 2 genes.

reaction | equation | compartment | EC | gene rule | PMID
S-Adenosyl-L-methionine: Avermectin B2b aglycone methyltransferase | Avermectin B2b aglycone + S-Adenosyl-L-methionine <-> S-Adenosyl-L-homocysteine + Avermectin A2b aglycone + proton | cytosol | - | IE1_RS21765 or WP_000444386.1 | -
S-Adenosyl-L-methionine: Avermectin B1a aglycone methyltransferase | Avermectin B1a aglycone + S-Adenosyl-L-methionine <-> S-Adenosyl-L-homocysteine + Avermectin A1a aglycone + proton | cytosol | - | WP_000444386.1 or IE1_RS21765 | -
S-Adenosyl-L-methionine:  Avermectin B1b aglycone methyltransferase | Avermectin B1b aglycone + S-Adenosyl-L-methionine <-> S-Adenosyl-L-homocysteine + Avermectin A1b aglycone + proton | cytosol | - | IE1_RS21765 or WP_000444386.1 | -